Fatty acid oxidation in Homo sapiens (part 2 of 3)
Subsystem of blankName (saracardoso/Metabolic_Models), a genome-scale metabolic model of Homo sapiens. It holds 455 reactions and 65 genes.

- (S)-3-hydroxytetradecanoyl-CoA [mitochondria] <-> (S)-3-hydroxytetradecanoyl-CoA [cytosol]. Transport of (S)-3-Hydroxytetradecanoyl Coenzyme A from Mitochondria into the Cytosol, encoded by DBI. PMID 20511713, 11859412, 16908521, 8001684.
- FAD + H2O + palmitoyl-CoA -> FADH2 + 3-Hydroxyhexadecanoyl Coenzyme A in the mitochondria. Fatty Acid Beta Oxidation (C16->C16Oh), Mitochondrial, encoded by ACADVL and HADHA. PMID 9510849, 10657369.
- 3-Hydroxyhexadecanoyl Coenzyme A [mitochondria] <-> 3-Hydroxyhexadecanoyl Coenzyme A [cytosol]. Transport of 3-Hydroxyhexadecanoylcoa from Mitochondria into the Cytosol, encoded by DBI. PMID 20511713, 11859412, 16908521, 8001684.
- FAD + H2O + stearoyl-CoA -> FADH2 + (S)-3-Hydroxyoctadecanoyl Coenzyme A in the mitochondria. Fatty Acid Beta Oxidation (C18->C18Oh), Mitochondrial, encoded by ACADVL and HADHA. PMID 11751554.
- (S)-3-Hydroxyoctadecanoyl Coenzyme A [mitochondria] <-> (S)-3-Hydroxyoctadecanoyl Coenzyme A [cytosol]. Transport of (S)-3-Hydroxyoctadecanoyl Coenzyme A from Mitochondria into the Cytosol, encoded by DBI. PMID 20511713, 11859412, 16908521, 8001684.
- CoA + dihomo-gamma-linolenoyl-CoA + FAD + H2O + NAD+ -> acetyl-CoA + FADH2 + gamma-linolenoyl-CoA + H+ + NADH in the mitochondria. Beta Oxidation of Fatty Acid (EC 4.2.1.74), encoded by ACADM or ACADS.
- 5 CoA + gamma-linolenoyl-CoA + 5 H2O + 5 NAD+ + 2 O2 -> 5 acetyl-CoA + 5 H+ + 2 H2O2 + 5 NADH + octanoyl-CoA in the mitochondria. Beta Oxidation of Fatty Acid (EC 4.2.1.74), encoded by ACADM or ACADS.
- CoA + FAD + gamma-linolenoyl-CoA + H2O + NAD+ -> acetyl-CoA + FADH2 + H+ + NADH + 4,7,10-Hexadecatrienoyl Coenzyme A in the mitochondria. Fatty Acid Beta Oxidation (C18:3->C16:3), Mitochondrial, encoded by ACADVL and HADHA and HADHB. PMID 20195903, 20490924, 17143551.
- FAD + 4,7,10-Hexadecatrienoyl Coenzyme A -> FADH2 + 2,4,7,10-Hexadecatetraenoyl Coenzyme A in the mitochondria. Fatty Acid Beta Oxidation (C16:3->C16:4), Mitochondrial, encoded by ACADVL. PMID 17374501.
- H+ + NADPH + 2,4,7,10-Hexadecatetraenoyl Coenzyme A -> NADP+ + 3,7,10-Hexadecatrienoyl Coenzyme A in the mitochondria. Fatty Acid Beta Oxidation (C16:4->C16:3), Mitochondrial, encoded by DECR1. PMID 7818482.
- 3,7,10-Hexadecatrienoyl Coenzyme A -> 2,7,10-Hexadecatrienoyl Coenzyme A in the mitochondria. Isomerization (C16:3), Mitochondrial, encoded by ECI1. PMID 15351645.
- CoA + H2O + NAD+ + 2,7,10-Hexadecatrienoyl Coenzyme A -> acetyl-CoA + H+ + NADH + 5,8-Tetradecadienoyl Coenzyme A in the mitochondria. Fatty Acid Beta Oxidation (C16:3->C14:2), Mitochondrial, encoded by HADHA and HADHB. PMID 20195903, 20490924, 17143551.
- CoA + FAD + H2O + NAD+ + 5,8-Tetradecadienoyl Coenzyme A -> acetyl-CoA + FADH2 + H+ + NADH + 3,6-Dodecadienoyl Coenzyme A in the mitochondria. Fatty Acid Beta Oxidation (C14:2->C12:2), Mitochondrial, encoded by ACADVL and HADHA and HADHB. PMID 20195903, 20490924, 17143551.
- 3,6-Dodecadienoyl Coenzyme A -> 2,6-Dodecadienoyl Coenzyme A in the mitochondria. Isomerization (C12:2), Mitochondrial, encoded by ECI1. PMID 15351645.
- CoA + H2O + NAD+ + 2,6-Dodecadienoyl Coenzyme A -> 4-cis-decenoyl-CoA + acetyl-CoA + H+ + NADH in the mitochondria. Fatty Acid Beta Oxidation (C12:2->C10:1), Mitochondrial, encoded by ECHS1 and HADH and ACAA2. PMID 20195903, 20490924, 17143551.
- 4-cis-decenoyl-CoA + O2 -> 2-trans-4-cis-decadienoyl-CoA + H2O2 in the mitochondria. Acyl Coenzyme A Oxidase (EC 1.3.3.6), encoded by ACOX1. PMID 11356164, 7775433.
- 2-trans-4-cis-decadienoyl-CoA + H+ + NADPH -> NADP+ + trans-3-decenoyl-CoA in the mitochondria. Reduction (C10:2->C10:1), Mitochondrial, encoded by DECR1. PMID 7818482.
- (8Z,11Z,14Z,17Z)-eicosatetraenoyl-CoA + CoA + FAD + H2O + NAD+ -> (6Z,9Z,12Z,15Z)-octadecatetraenoyl-CoA + acetyl-CoA + FADH2 + H+ + NADH in the mitochondria. Beta Oxidation Fatty Acid (EC 4.2.1.74), encoded by ACADM or ACADS.
- (6Z,9Z,12Z,15Z)-octadecatetraenoyl-CoA + 5 CoA + FAD + 5 H2O + 5 NAD+ -> 5 acetyl-CoA + FADH2 + 5 H+ + 5 NADH + octanoyl-CoA in the mitochondria. Beta Oxidation of Fatty Acid (EC 4.2.1.74), encoded by ACADM or ACADS.
- (6Z,9Z,12Z,15Z)-octadecatetraenoyl-CoA + CoA + FAD + H2O + NAD+ -> acetyl-CoA + FADH2 + H+ + NADH + 4,7,10,13-Hexadecatetraenoyl Coenzyme A in the mitochondria. Fatty Acid Beta Oxidation (C18:4->C16:4), Mitochondrial, encoded by ACADVL and HADHA and HADHB. PMID 20195903, 20490924, 17143551.
- FAD + 4,7,10,13-Hexadecatetraenoyl Coenzyme A -> FADH2 + 2,4,7,10,13-Hexadecapentaenoyl Coenzyme A in the mitochondria. Fatty Acid Beta Oxidation (C16:4->C16:5), Mitochondrial, encoded by ACADVL. PMID 17374501.
- H+ + NADPH + 2,4,7,10,13-Hexadecapentaenoyl Coenzyme A -> NADP+ + 3,7,10,13-Hexadecatetraenoyl Coenzyme A in the mitochondria. Fatty Acid Beta Oxidation (C16:5->C16:4), Mitochondrial, encoded by DECR1. PMID 7818482.
- 3,7,10,13-Hexadecatetraenoyl Coenzyme A -> 2,7,10,13-Hexadecatetraenoyl Coenzyme A in the mitochondria. Isomerization (C16:4), Mitochondrial, encoded by ECI1. PMID 15351645.
- CoA + H2O + NAD+ + 2,7,10,13-Hexadecatetraenoyl Coenzyme A -> acetyl-CoA + H+ + NADH + 5,8,11-Tetradecatrienoyl Coenzyme A in the mitochondria. Fatty Acid Beta Oxidation (C16:4->C14:3), Mitochondrial, encoded by HADHA and HADHB. PMID 20195903, 20490924, 17143551.
- (7Z,10Z,13Z,16Z)-docosatetraenoyl-CoA + CoA + FAD + H2O + NAD+ -> acetyl-CoA + arachidonyl-CoA + FADH2 + H+ + NADH in the mitochondria. Beta Oxidation of Long Chain Fatty Acid (EC 4.2.1.74), encoded by ACADM or ACADS.
- arachidonyl-CoA + 9 CoA + 5 FAD + 9 H2O + 9 NAD+ -> 10 acetyl-CoA + 5 FADH2 + 9 H+ + 9 NADH in the mitochondria. Beta Oxidation of Long Chain Fatty Acid (EC 1.3.99.3), encoded by ACADM or ACADS. PMID 2565344, 3035565.
- (4Z,7Z,10Z,13Z,16Z)-docosapentaenoyl-CoA + CoA + H2O + NAD+ + O2 -> (5Z,8Z,11Z,14Z,17Z)-eicosapentaenoyl-CoA + acetyl-CoA + H+ + H2O2 + NADH in the mitochondria. Beta Oxidation of Long Chain Fatty Acid (EC 4.2.1.74), encoded by ACADM or ACADS.
- (5Z,8Z,11Z,14Z,17Z)-eicosapentaenoyl-CoA + CoA + H2O + NAD+ -> (6Z,9Z,12Z,15Z)-octadecatetraenoyl-CoA + acetyl-CoA + H+ + NADH in the mitochondria. Beta Oxidation of Fatty Acid (EC 4.2.1.74), encoded by ACADM or ACADS.
- (4Z,7Z,10Z,13Z,16Z,19Z)-docosahexaenoyl-CoA + CoA + H2O + NAD+ -> (5Z,8Z,11Z,14Z,17Z)-eicosapentaenoyl-CoA + acetyl-CoA + H+ + NADH in the mitochondria. Beta Oxidation of Long Chain Fatty Acid (EC 4.2.1.74), encoded by ACADM or ACADS. PMID 2565344, 3035565.
- (15Z)-tetracosenoyl-CoA + 3 CoA + 3 H2O + 3 NAD+ + 3 O2 -> 3 acetyl-CoA + 3 H+ + 3 H2O2 + 3 NADH + oleoyl-CoA in the peroxisome. Beta Oxidation of Long Chain Fatty Acid (EC 4.2.1.74), encoded by (ACAA1 and HSD17B4 and ACOX1) or (ACAA1 and EHHADH and ACOX1).
- 3-oxo-all-cis-6,9,12,15,18-tetracosapentaenoyl-CoA + CoA + 2 H+ <-> acetyl-CoA + (7Z,10Z,13Z,16Z)-docosatetraenoyl-CoA in the peroxisome. Acetyl Coenzyme A C-Acyltransferase (EC 2.3.1.16), encoded by ACAA1. PMID 11734209.
- CoA + H2O + NAD+ + O2 + (7Z,10Z,13Z,16Z)-docosatetraenoyl-CoA -> acetyl-CoA + arachidonyl-CoA + H+ + H2O2 + NADH in the peroxisome. Beta Oxidation of Long Chain Fatty Acid (EC 4.2.1.74), encoded by (ACAA1 and HSD17B4 and ACOX1) or (ACAA1 and EHHADH and ACOX1).
- arachidonyl-CoA + L-carnitine -> CoA + arachidonyl-carnitine in the peroxisome. Palmitoyl Coenzyme A:L-Carnitine O-Palmitoyltransferase (EC 2.3.1.21), encoded by CPT1A and CPT2. PMID 1735445, 1988962, 2355017, 6361812, 7892212. Closed in the default model.
- (9Z,12Z,15Z,18Z)-tetracosatetraenoyl-CoA + CoA + H2O + NAD+ + O2 -> acetyl-CoA + H+ + H2O2 + NADH + (7Z,10Z,13Z,16Z)-docosatetraenoyl-CoA in the peroxisome. Beta Oxidation of Long Chain Fatty Acid (EC 4.2.1.74), encoded by (ACAA1 and HSD17B4 and ACOX1) or (ACAA1 and EHHADH and ACOX1).
- (9Z,12Z,15Z,18Z,21Z)-tetracosapentaenoyl-CoA + CoA + H2O + NAD+ + O2 -> acetyl-CoA + H+ + H2O2 + NADH + (7Z,10Z,13Z,16Z,19Z)-docosapentaenoyl-CoA in the peroxisome. Beta Oxidation of Long Chain Fatty Acid (EC 4.2.1.74), encoded by (ACAA1 and HSD17B4 and ACOX1) or (ACAA1 and EHHADH and ACOX1).
- (6Z,9Z,12Z,15Z,18Z)-tetracosapentaenoyl-CoA + CoA + H2O + NAD+ + O2 -> (4Z,7Z,10Z,13Z,16Z)-docosapentaenoyl-CoA + acetyl-CoA + H+ + H2O2 + NADH in the peroxisome. Beta Oxidation of Long Chain Fatty Acid (EC 4.2.1.74), encoded by (ACAA1 and HSD17B4 and ACOX1) or (ACAA1 and EHHADH and ACOX1).
- (4Z,7Z,10Z,13Z,16Z)-docosapentaenoyl-CoA + CoA + H2O + NAD+ + O2 -> acetyl-CoA + H+ + H2O2 + NADH + (5Z,8Z,11Z,14Z,17Z)-eicosapentaenoyl-CoA in the peroxisome. Beta Oxidation of Long Chain Fatty Acid (EC 4.2.1.74), encoded by (ACAA1 and HSD17B4 and ACOX1) or (ACAA1 and EHHADH and ACOX1).
- CoA + H2O + NAD+ + (5Z,8Z,11Z,14Z,17Z)-eicosapentaenoyl-CoA -> acetyl-CoA + H+ + NADH + (6Z,9Z,12Z,15Z)-octadecatetraenoyl-CoA in the peroxisome. Beta Oxidation of Long Chain Fatty Acid (EC 4.2.1.74), encoded by (ACAA1 and EHHADH and ACOX1) or (ACAA1 and HSD17B4 and ACOX1).
- 5 CoA + 5 H2O + 5 NAD+ + O2 + (6Z,9Z,12Z,15Z)-octadecatetraenoyl-CoA -> 5 acetyl-CoA + 5 H+ + H2O2 + 5 NADH + octanoyl-CoA in the peroxisome. Beta Oxidation of Long Chain Fatty Acid (EC 4.2.1.74), encoded by (ACAA1 and HSD17B4 and ACOX1) or (ACAA1 and EHHADH and ACOX1).
- CoA + H2O + NAD+ + O2 + octanoyl-CoA -> acetyl-CoA + H+ + H2O2 + hexanoyl-CoA + NADH in the peroxisome. Fatty Acid Beta Oxidation (C8->C6), Peroxisomal, encoded by ACAA1 and EHHADH and HSD17B4 and ACOX1. PMID 11411544.
- CoA + H2O + hexanoyl-CoA + NAD+ + O2 -> acetyl-CoA + butyryl-CoA + H+ + H2O2 + NADH in the peroxisome. Fatty Acid Beta Oxidation (C6->C4), Peroxisomal, encoded by ACAA1 and EHHADH and HSD17B4 and ACOX1. PMID 11356164.
- H2O + hexanoyl-CoA -> CoA + H+ + Hexanoate (N-C6:0) in the peroxisome. Acylcoa Hydrolase, Peroxisome, no gene assigned. Closed in the default model.
- CoA + H2O + NAD+ + O2 + (6Z,9Z,12Z,15Z)-octadecatetraenoyl-CoA -> acetyl-CoA + H+ + H2O2 + NADH + 4,7,10,13-Hexadecatetraenoyl Coenzyme A in the peroxisome. Fatty Acid Beta Oxidation (C18:4->C16:4), Peroxisomal, encoded by ACAA1 and EHHADH and HSD17B4 and ACOX1. PMID 20558530.
- O2 + 4,7,10,13-Hexadecatetraenoyl Coenzyme A -> H2O2 + 2,4,7,10,13-Hexadecapentaenoyl Coenzyme A in the peroxisome. Fatty Acid Beta Oxidation (C16:4->C16:5), Peroxisomal, encoded by ACOX1. PMID 18536048, 17458872.
- H+ + NADPH + 2,4,7,10,13-Hexadecapentaenoyl Coenzyme A -> NADP+ + 3,7,10,13-Hexadecatetraenoyl Coenzyme A in the peroxisome. Fatty Acid Beta Oxidation (C16:5->C16:4), Peroxisomal, encoded by DECR2. PMID 11514237.
- 3,7,10,13-Hexadecatetraenoyl Coenzyme A -> 2,7,10,13-Hexadecatetraenoyl Coenzyme A in the peroxisome. Isomerization (C16:4), Peroxisomal, encoded by EHHADH or ECI2. PMID 1495956, 2303409, 10419495, 3582650.
- CoA + H2O + NAD+ + 2,7,10,13-Hexadecatetraenoyl Coenzyme A -> acetyl-CoA + H+ + NADH + 5,8,11-Tetradecatrienoyl Coenzyme A in the peroxisome. Fatty Acid Beta Oxidation (C16:4->C14:3), Peroxisomal, encoded by ACAA1 and EHHADH and HSD17B4. PMID 7876265, 20558530.
- CoA + H2O + NAD+ + O2 + 5,8,11-Tetradecatrienoyl Coenzyme A -> acetyl-CoA + H+ + H2O2 + NADH + 3,6,9-Dodecatrienoyl Coenzyme A in the peroxisome. Fatty Acid Beta Oxidation (C14:3->C12:3), Peroxisomal, encoded by ACAA1 and EHHADH and HSD17B4 and ACOX1. PMID 20558530.
- 3,6,9-Dodecatrienoyl Coenzyme A -> 2,6,9-Dodecatrienoyl Coenzyme A in the peroxisome. Isomerization (C12:3), Peroxisomal, encoded by EHHADH or ECI2. PMID 1495956, 2303409, 10419495, 3582650.
- CoA + H2O + NAD+ + 2,6,9-Dodecatrienoyl Coenzyme A -> acetyl-CoA + H+ + NADH + 4,7-Decadienoyl Coenzyme A in the peroxisome. Fatty Acid Beta Oxidation (C12:3->C10:2), Peroxisomal, encoded by ACAA1 and EHHADH and HSD17B4. PMID 20558530, 20064629.
- O2 + 4,7-Decadienoyl Coenzyme A -> H2O2 + 2,4,7-Decatrienoyl Coenzyme A in the peroxisome. Fatty Acid Beta Oxidation (C10:2->C10:3), Peroxisomal, encoded by ACOX1. PMID 18536048, 17458872.
- H+ + NADPH + 2,4,7-Decatrienoyl Coenzyme A -> NADP+ + 3,7-Decadienoyl Coenzyme A in the peroxisome. Fatty Acid Beta Oxidation (C10:3->C10:2), Peroxisomal, encoded by DECR2. PMID 11514237.
- 3,7-Decadienoyl Coenzyme A -> 2,7-Decadienoyl Coenzyme A in the peroxisome. Isomerization (C10:2), Peroxisomal, encoded by EHHADH or ECI2. PMID 1495956, 2303409, 10419495, 3582650.
- CoA + H2O + NAD+ + 2,7-Decadienoyl Coenzyme A -> acetyl-CoA + H+ + NADH + 5-Octenoyl Coenzyme A in the peroxisome. Fatty Acid Beta Oxidation (C10:2->C8:1), Peroxisomal, encoded by ACAA1 and EHHADH and HSD17B4. PMID 20558530.
- CoA + H2O + NAD+ + O2 + 5-Octenoyl Coenzyme A -> acetyl-CoA + H+ + H2O2 + NADH + 3-Hexenoyl Coenzyme A in the peroxisome. Fatty Acid Beta Oxidation (C8:1->C6:1), Peroxisomal, encoded by ACAA1 and EHHADH and HSD17B4 and ACOX1. PMID 20558530.
- 3-Hexenoyl Coenzyme A -> (2E)-hexenoyl-CoA in the peroxisome. Isomerization (C6:1), Peroxisomal, encoded by EHHADH or ECI2. PMID 1495956, 2303409, 10419495, 3582650.
- (2E)-hexenoyl-CoA + CoA + H2O + NAD+ -> acetyl-CoA + butyryl-CoA + H+ + NADH in the peroxisome. Fatty Acid Beta Oxidation (C6:1->C4:0), Peroxisomal, encoded by ACAA1 and EHHADH and HSD17B4. PMID 20064629.
- (4Z,7Z,10Z,13Z,16Z)-docosapentaenoyl-CoA + O2 -> H2O2 + 2,4,7,10,13,16-Docosahexenoyl Coenzyme A in the peroxisome. Fatty Acid Beta Oxidation (C22:5->C22:6), Peroxisomal, encoded by ACOX1. PMID 18536048, 17458872.
- H+ + NADPH + 2,4,7,10,13,16-Docosahexenoyl Coenzyme A -> NADP+ + 3,7,10,13,16-Docosapentenoyl Coenzyme A in the peroxisome. Fatty Acid Beta Oxidation (C22:6->C22:5), Peroxisomal, encoded by DECR2. PMID 11514237.
- 3,7,10,13,16-Docosapentenoyl Coenzyme A -> 2,7,10,13,16-Docosapentenoyl Coenzyme A in the peroxisome. Isomerization (C22:5), Peroxisomal, encoded by EHHADH or ECI2. PMID 1495956, 2303409, 10419495, 3582650.
- CoA + H2O + NAD+ + 2,7,10,13,16-Docosapentenoyl Coenzyme A -> acetyl-CoA + H+ + NADH + 5,8,11,14-Eicosatetraenoyl Coenzyme A in the peroxisome. Fatty Acid Beta Oxidation (C22:5->C20:4), Peroxisomal, encoded by ACAA1 and EHHADH and HSD17B4. PMID 20064629.
- O2 + 5,8,11,14-Eicosatetraenoyl Coenzyme A -> H2O2 + 2,5,8,11,14-Eicosapentaenoyl Coenzyme A in the peroxisome. Fatty Acid Beta Oxidation (C20:4->C20:5), Peroxisomal, encoded by ACOX1. PMID 18536048, 17458872.
- CoA + H2O + NAD+ + 2,5,8,11,14-Eicosapentaenoyl Coenzyme A -> acetyl-CoA + H+ + NADH + 3,6,9,12-Octadecatetraenoyl Coenzyme A in the peroxisome. Fatty Acid Beta Oxidation (C20:5->C18:4), Peroxisomal, encoded by ACAA1 and EHHADH and HSD17B4. PMID 20064629.
- 3,6,9,12-Octadecatetraenoyl Coenzyme A -> 2,6,9,12-Octadecatetraenoyl Coenzyme A in the peroxisome. Isomerization (C18:4), Peroxisomal, encoded by EHHADH or ECI2. PMID 1495956, 2303409, 10419495, 3582650.
- CoA + H2O + NAD+ + 2,6,9,12-Octadecatetraenoyl Coenzyme A -> acetyl-CoA + H+ + NADH + 4,7,10-Hexadecatrienoyl Coenzyme A in the peroxisome. Fatty Acid Beta Oxidation (C18:4->C16:3), Peroxisomal, encoded by ACAA1 and EHHADH and HSD17B4. PMID 20064629.
- O2 + 4,7,10-Hexadecatrienoyl Coenzyme A -> H2O2 + 2,4,7,10-Hexadecatetraenoyl Coenzyme A in the peroxisome. Fatty Acid Beta Oxidation (C16:3->C16:4), Peroxisomal, encoded by ACOX1. PMID 18536048, 17458872.
- H+ + NADPH + 2,4,7,10-Hexadecatetraenoyl Coenzyme A -> NADP+ + 3,7,10-Hexadecatrienoyl Coenzyme A in the peroxisome. Fatty Acid Beta Oxidation (C16:4->C16:3), Peroxisomal, encoded by DECR2. PMID 11514237.
- 3,7,10-Hexadecatrienoyl Coenzyme A -> 2,7,10-Hexadecatrienoyl Coenzyme A in the peroxisome. Isomerization (C16:3), Peroxisomal, encoded by EHHADH or ECI2. PMID 1495956, 2303409, 10419495, 3582650.
- CoA + H2O + NAD+ + 2,7,10-Hexadecatrienoyl Coenzyme A -> acetyl-CoA + H+ + NADH + 5,8-Tetradecadienoyl Coenzyme A in the peroxisome. Fatty Acid Beta Oxidation (C16:3->C14:2), Peroxisomal, encoded by ACAA1 and EHHADH and HSD17B4. PMID 20558530.
- CoA + H2O + NAD+ + O2 + 5,8-Tetradecadienoyl Coenzyme A -> acetyl-CoA + H+ + H2O2 + NADH + 3,6-Dodecadienoyl Coenzyme A in the peroxisome. Fatty Acid Beta Oxidation (C14:2->C12:2), Peroxisomal, encoded by ACAA1 and EHHADH and HSD17B4 and ACOX1. PMID 20558530.
- 3,6-Dodecadienoyl Coenzyme A -> 2,6-Dodecadienoyl Coenzyme A in the peroxisome. Isomerization (C12:2), Peroxisomal, encoded by EHHADH or ECI2. PMID 1495956, 2303409, 10419495, 3582650.
- CoA + H2O + NAD+ + 2,6-Dodecadienoyl Coenzyme A -> 4-cis-decenoyl-CoA + acetyl-CoA + H+ + NADH in the peroxisome. Fatty Acid Beta Oxidation (C12:2->C10:1), Peroxisomal, encoded by ACAA1 and EHHADH and HSD17B4. PMID 20558530.
- 4-cis-decenoyl-CoA + FAD -> 2-trans-4-cis-decadienoyl-CoA + FADH2 in the peroxisome. RE1519X (EC 1.3.99.13), encoded by ACOX3 or ACOX1. PMID 10407780, 11356167, 8973539. Closed in the default model.
- 2-trans-4-cis-decadienoyl-CoA + H+ + NADPH -> NADP+ + trans-3-decenoyl-CoA in the peroxisome. Fatty Acid Beta Oxidation (C10:2->C10:1), Peroxisomal, encoded by DECR2. PMID 11514237. Closed in the default model.
- 4-cis-decenoyl-CoA + O2 -> 2-trans-4-cis-decadienoyl-CoA + H2O2 in the peroxisome. Fatty Acid Beta Oxidation (C10:1->C10:2), Peroxisomal, encoded by ACOX1. PMID 18536048, 17458872.
- (6Z,9Z,12Z,15Z,18Z,21Z)-tetracosahexaenoyl-CoA + CoA + H2O + NAD+ + O2 -> (4Z,7Z,10Z,13Z,16Z,19Z)-docosahexaenoyl-CoA + acetyl-CoA + H+ + H2O2 + NADH in the peroxisome. Beta Oxidation of Long Chain Fatty Acid (EC 4.2.1.74), encoded by (ACAA1 and HSD17B4 and ACOX1) or (ACAA1 and EHHADH and ACOX1).
- (4Z,7Z,10Z,13Z,16Z,19Z)-docosahexaenoyl-CoA + CoA + H2O + NAD+ -> acetyl-CoA + H+ + NADH + (5Z,8Z,11Z,14Z,17Z)-eicosapentaenoyl-CoA in the peroxisome. Beta Oxidation of Long Chain Fatty Acid (EC 4.2.1.74), encoded by (ACAA1 and HSD17B4 and ACOX1) or (ACAA1 and EHHADH and ACOX1).
- CoA + H2O + hexacosanoyl-CoA + NAD+ + O2 -> acetyl-CoA + H+ + H2O2 + NADH + tetracosanoyl-CoA in the peroxisome. Beta Oxidation of Long Chain Fatty Acid (EC 4.2.1.74), encoded by (ACAA1 and HSD17B4 and ACOX1) or (ACAA1 and EHHADH and ACOX1).
- 2 CoA + 2 H2O + 2 NAD+ + 2 O2 + tetracosanoyl-CoA -> 2 acetyl-CoA + eicosanoyl-CoA + 2 H+ + 2 H2O2 + 2 NADH in the peroxisome. Beta Oxidation of Long Chain Fatty Acid (EC 4.2.1.74), encoded by (ACAA1 and HSD17B4 and ACOX1) or (ACAA1 and EHHADH and ACOX1).
- CoA + eicosanoyl-CoA + H2O + NAD+ + O2 -> acetyl-CoA + H+ + H2O2 + NADH + stearoyl-CoA in the peroxisome. Beta Oxidation of Long Chain Fatty Acid (EC 4.2.1.74), encoded by (ACAA1 and HSD17B4 and ACOX1) or (ACAA1 and EHHADH and ACOX1).
- CoA + H2O + NAD+ + O2 + stearoyl-CoA -> acetyl-CoA + H+ + H2O2 + NADH + palmitoyl-CoA in the peroxisome. Beta Oxidation of Long Chain Fatty Acid (EC 2.3.1.16), encoded by (ACAA1 and HSD17B4 and ACOX1) or (ACAA1 and EHHADH and ACOX1).
- 4 CoA + 4 H2O + 4 NAD+ + 4 O2 + palmitoyl-CoA -> 4 acetyl-CoA + 4 H+ + 4 H2O2 + 4 NADH + octanoyl-CoA in the peroxisome. Beta Oxidation of Long Chain Fatty Acid (EC 4.2.1.74), encoded by (ACAA1 and HSD17B4 and ACOX1) or (ACAA1 and EHHADH and ACOX1).
- L-carnitine + palmitoyl-CoA -> CoA + L-palmitoylcarnitine in the peroxisome. Palmitoyl Coenzyme A:L-Carnitine O-Palmitoyltransferase (EC 2.3.1.21), encoded by CPT1A and CPT2. PMID 1735445, 1988962, 2355017, 6361812, 7892212. Closed in the default model.
- CoA + H2O + NAD+ + O2 + palmitoyl-CoA -> acetyl-CoA + H+ + H2O2 + myristoyl-CoA + NADH in the peroxisome. Fatty Acid Beta Oxidation (C16->C14), Peroxisomal, encoded by ACAA1 and EHHADH and HSD17B4 and ACOX1. PMID 11411544, 7876265.
- CoA + H2O + myristoyl-CoA + NAD+ + O2 -> acetyl-CoA + H+ + H2O2 + lauroyl-CoA + NADH in the peroxisome. Fatty Acid Beta Oxidation (C14->C12), Peroxisomal, encoded by ACAA1 and EHHADH and HSD17B4 and ACOX1. PMID 11411544.
- CoA + H2O + lauroyl-CoA + NAD+ + O2 -> acetyl-CoA + decanoyl-CoA + H+ + H2O2 + NADH in the peroxisome. Fatty Acid Beta Oxidation (C12->C10), Peroxisomal, encoded by ACAA1 and EHHADH and HSD17B4 and ACOX1. PMID 11411544.
- CoA + decanoyl-CoA + H2O + NAD+ + O2 -> acetyl-CoA + H+ + H2O2 + NADH + octanoyl-CoA in the peroxisome. Fatty Acid Beta Oxidation (C10->C8), Peroxisomal, encoded by ACAA1 and EHHADH and HSD17B4 and ACOX1. PMID 11411544.
- CoA + H2O + NAD+ + O2 + tetracosanoyl-CoA -> acetyl-CoA + docosanoyl-CoA + H+ + H2O2 + NADH in the peroxisome. Fatty Acid Beta Oxidation (C24->C22), Peroxisomal, encoded by ACAA1 and EHHADH and HSD17B4 and ACOX1. PMID 2117919.
- CoA + docosanoyl-CoA + H2O + NAD+ + O2 -> acetyl-CoA + eicosanoyl-CoA + H+ + H2O2 + NADH in the peroxisome. Fatty Acid Beta Oxidation (C22->C20), Peroxisomal, encoded by ACAA1 and EHHADH and HSD17B4 and ACOX1. PMID 11124748.
- heptadecanoylcarnitine [cytosol] <-> heptadecanoylcarnitine [mitochondria]. Heptadecanoate Transport into the Mitochondria (EC 1.1.1.88), encoded by SLC25A20. PMID 14598172.
- cholesterol + PC-LD pool -> cholesterol-ester pool + 2-lysolecithin pool in the extracellular. Lecithin-Cholesterol Acyltransferase (EC 2.3.1.43), encoded by LCAT. PMID 11435418, 11966470. Closed in the default model.
- (6Z,9Z)-octadecadienoylcarnitine [cytosol] <-> (6Z,9Z)-octadecadienoylcarnitine [mitochondria]. Transport into the Mitochondria (Carnitine) (EC 4.4.1.5), encoded by SLC25A20.
- linoleic-carnitine [cytosol] <-> linoleic-carnitine [mitochondria]. Transport into the Mitochondria (Carnitine), encoded by SLC25A20.
- gamma-linolenoylcarnitine [cytosol] <-> gamma-linolenoylcarnitine [mitochondria]. Transport into the Mitochondria (Carnitine), encoded by SLC25A20.
- O-propanoylcarnitine [peroxisome] -> O-propanoylcarnitine [cytosol]. Transport into the Cytosol from Peroxisome (Carnitine), no gene assigned. PMID 7654220. Closed in the default model.
- O-propanoylcarnitine [cytosol] <-> O-propanoylcarnitine [mitochondria]. Transport into the Mitochondria from Cytosol (Carnitine), encoded by SLC25A20. PMID 7654220.
- pentadecanoylcarnitine [cytosol] <-> pentadecanoylcarnitine [mitochondria]. Pentadecanoate Transport into the Mitochondria (EC 4.2.1.17), encoded by SLC25A20. PMID 14598172.
- (6Z,9Z,12Z,15Z)-octadecatetraenoylcarnitine [cytosol] <-> (6Z,9Z,12Z,15Z)-octadecatetraenoylcarnitine [mitochondria]. Transport into the Mitochondria (Carnitine) (EC 2.4.99.7), encoded by SLC25A20.
- (9Z,12Z,15Z,18Z,21Z)-tetracosapentaenoylcarnitine [cytosol] <-> (9Z,12Z,15Z,18Z,21Z)-tetracosapentaenoylcarnitine [mitochondria]. Transport into the Mitochondria (Carnitine), encoded by SLC25A20.
- (6Z,9Z,12Z,15Z,18Z)-tetracosapentaenoylcarnitine [cytosol] <-> (6Z,9Z,12Z,15Z,18Z)-tetracosapentaenoylcarnitine [mitochondria]. Transport into the Mitochondria (Carnitine) (EC 3.6.1.15), encoded by SLC25A20.
- (9Z,12Z,15Z,18Z)-tetracosatetraenoylcarnitine [cytosol] <-> (9Z,12Z,15Z,18Z)-tetracosatetraenoylcarnitine [mitochondria]. Transport into the Mitochondria (Carnitine), encoded by SLC25A20.
- (5Z,8Z,11Z,14Z,17Z)-eicosapentaenoylcarnitine [cytosol] <-> (5Z,8Z,11Z,14Z,17Z)-eicosapentaenoylcarnitine [mitochondria]. Transport into the Mitochondria (Carnitine) (EC 1.11.1.7), encoded by SLC25A20.
- tetradecenoylcarnitine(5) [cytosol] <-> tetradecenoylcarnitine(5) [mitochondria]. Transport into the Mitochondria (Carnitine) (EC 2.7.1.28), encoded by SLC25A20.
- L-carnitine + linoleoyl-CoA -> CoA + linoleic-carnitine in the peroxisome. Palmitoyl Coenzyme A:L-Carnitine O-Palmitoyltransferase (EC 2.3.1.21), encoded by CPT1A and CPT2. PMID 1735445, 1988962, 2355017, 6361812, 7892212. Closed in the default model.
- ATP + CoA + palmitolate -> AMP + PPi + (2E)-hexadecenoyl-CoA in the endoplasmic reticulum. Long-Chain-Fatty-Acid---Coa Ligase (EC 6.2.1.3), encoded by ACSL4 or ACSL3 or ACSBG2 or SLC27A2 or ACSL1 or ACSL6 or ACSL5. PMID 8584017. Closed in the default model.
- ATP + CoA + palmitolate -> AMP + PPi + (2E)-hexadecenoyl-CoA in the cytosol. Long-Chain-Fatty-Acid---Coa Ligase (EC 6.2.1.3), encoded by ACSL4 or ACSL3 or ACSBG2 or SLC27A2 or ACSL1 or ACSL6 or ACSL5. PMID 8584017. Closed in the default model.
- ATP + CoA + 8 H+ + stearidonic acid -> AMP + PPi + stearoyl-CoA in the endoplasmic reticulum. Long-Chain-Fatty-Acid---Coa Ligase (EC 6.2.1.3), encoded by ACSL4 or ACSL3 or ACSBG2 or SLC27A2 or ACSL1 or ACSL6 or ACSL5. PMID 8584017.
- ATP + CoA + linolenate -> AMP + gamma-linolenoyl-CoA + PPi in the endoplasmic reticulum. Long-Chain-Fatty-Acid---Coa Ligase (EC 6.2.1.3), encoded by ACSL4 or ACSL3 or ACSBG2 or SLC27A2 or ACSL1 or ACSL6 or ACSL5. PMID 8584017. Closed in the default model.
- 3-oxooleoyl-CoA + CoA -> acetyl-CoA + palmitoleoyl-CoA in the mitochondria. Long-Chain-Acyl Coenzyme A Dehydrogenase (EC 2.3.1.86), encoded by (HADHB and ACAA2) or (ACAA1 and HADHB).
- FAD + linoleoyl-CoA <-> FADH2 + trans,cis,cis-2,9,12-octadecatrienoyl-CoA in the peroxisome. RE1516X (EC 1.3.99.13), encoded by ACOX3 or ACOX1. PMID 10407780, 11356167, 8973539.
- cis,cis-palmito-7,10-dienoyl-CoA + FAD -> FADH2 + trans,cis,cis-2,7,10-hexadecatrienoyl-CoA in the peroxisome. RE1517X (EC 1.3.99.13), encoded by ACOX3 or ACOX1. PMID 10407780, 11356167, 8973539. Closed in the default model.
- cis,cis-myristo-5,8-dienoyl-CoA + FAD -> FADH2 + trans-2-cis,cis-5,8-tetradecatrienoyl-CoA in the peroxisome. RE1518X (EC 1.3.99.13), encoded by ACOX3 or ACOX1. PMID 10407780, 11356167, 8973539. Closed in the default model.
- ATP + CoA + palmitolate -> AMP + palmitoleoyl-CoA + PPi in the mitochondria. Long-Chain-Fatty-Acid- Coenzyme A Ligase (EC 6.2.1.3), encoded by ACSL4 or ACSL3 or ACSL1 or ACSL6 or ACSL5. PMID 10479480, 9784915. Closed in the default model.
- FAD + palmitoleoyl-CoA <-> FADH2 + trans,cis-hexadeca-2,9-dienoyl-CoA in the peroxisome. RE2913X (EC 1.3.99.3), encoded by ACOX3 or ACOX1. PMID 1047780, 11135616, 8973539.
- (7Z)-tetradecenoyl-CoA + FAD -> FADH2 + trans,cis-myristo-2,7-dienoyl-CoA in the peroxisome. RE2914X (EC 1.3.99.3), encoded by ACOX3 or ACOX1. PMID 1047780, 11135616, 8973539. Closed in the default model.
- cis,cis-myristo-5,8-dienoyl-CoA + O2 -> H2O2 + trans-2-cis,cis-5,8-tetradecatrienoyl-CoA in the mitochondria. Acyl Coenzyme A Oxidase (EC 1.3.3.6), encoded by ACOX1. PMID 10407780, 7775433.
- trans-2-cis,cis-5,8-tetradecatrienoyl-CoA <-> (3E,5Z,8Z)-Tetradecatrienoyl Coenzyme A in the mitochondria. Dodecenoyl Coenzyme A Isomerase (EC 5.3.3.8), encoded by EHHADH or ECI1 or ECI2. PMID 10407780, 7775433.
- (3E,5Z,8Z)-Tetradecatrienoyl Coenzyme A <-> Trans-2-Cis,Cis-4,8-Tetradecatrienoyl Coenzyme A in the mitochondria. RE3000M (EC 2.3.1.16), encoded by ECH1. PMID 10407780, 7775433.
- H+ + NADPH + Trans-2-Cis,Cis-4,8-Tetradecatrienoyl Coenzyme A <-> NADP+ + Trans-3-Cis-8-Tetradecadienoyl Coenzyme A in the mitochondria. 2,4-Dienoyl Coenzyme A Reductase (NADPH) (EC 1.3.1.34), encoded by DECR1. PMID 10407780, 7775433.
- Trans-2-Cis-8-Tetradecadienoyl Coenzyme A <-> Trans-3-Cis-8-Tetradecadienoyl Coenzyme A in the mitochondria. Dodecenoyl Coenzyme A Isomerase (EC 5.3.3.8), encoded by EHHADH or ECI1 or ECI2. PMID 10407780, 7775433.
- H2O + Trans-2-Cis-8-Tetradecadienoyl Coenzyme A <-> (3S)-3-Hydroxy-Cis-8-Tetradecenoyl Coenzyme A in the mitochondria. Enoyl Coenzyme A Hydratase (EC 4.2.1.17), encoded by HADHA or EHHADH or ECHS1 or HADHB. PMID 10407780, 7775433.
- NAD+ + (3S)-3-Hydroxy-Cis-8-Tetradecenoyl Coenzyme A <-> H+ + NADH + 3-Oxo-Cis-8-Tetradecenoyl Coenzyme A in the mitochondria. 3-Hydroxyacyl Coenzyme A Dehydrogenase (EC 1.1.1.35), encoded by HSD17B10 or EHHADH or HSD17B4 or HADH. PMID 10407780, 7775433.
- ATP + CoA + phytanic acid <-> AMP + PPi + 3(S)-Phytanoyl Coenzyme A in the peroxisome. Phytanate- Coenzyme A Ligase (EC 6.2.1.24), encoded by SLC27A2. PMID 11356164.
- AKG + O2 + 3(S)-Phytanoyl Coenzyme A -> CO2 + succinate + 3(S)-2-Hydroxyphytanoyl Coenzyme A in the peroxisome. Phytanoyl Coenzyme A Dioxygenase (EC 1.14.11.18), encoded by PHYH. PMID 8954107.
- 3(S)-2-Hydroxyphytanoyl Coenzyme A <-> 2(S)-pristanal + formyl-CoA in the peroxisome. RE3072X (EC 1.2.1.3), encoded by HACL1. PMID 10468558.
- 2(S)-pristanal + H2O + NAD+ <-> 2 H+ + NADH + pristanic acid in the peroxisome. Long-Chain-Aldehyde Dehydrogenase (EC 1.2.1.48), no gene assigned. PMID 11356164, 9662422.
- ATP + CoA + pristanic acid -> (2S)-pristanoyl-CoA + AMP + PPi in the peroxisome. Long-Chain-Fatty-Acid- Coenzyme A Ligase (EC 6.2.1.3), encoded by ACSL4 or ACSL3 or SLC27A2 or ACSL1 or ACSL6 or ACSL5. PMID 11060359, 11356164. Closed in the default model.
- ATP + CoA + pristanic acid -> AMP + PPi + Pristanoyl Coenzyme A in the peroxisome. Fatty Acid Activation (C15), Peroxisomal, encoded by SLC27A2. PMID 11591435, 10198260.
- 3 CoA + 3 H2O + 3 NAD+ + 2 O2 + Pristanoyl Coenzyme A -> acetyl-CoA + 5 H+ + 2 H2O2 + 3 NADH + 2 propanoyl-CoA + 4,8-Dimethylnonanoyl Coenzyme A in the peroxisome. Peroxisomal Lumped Long Chain Fatty Acid Oxidation (EC 3.1.4.17), encoded by ACAA1 and ACOX3 and EHHADH and HSD17B4. PMID 11591435, 12814641, 15599942, 1679347, 7487879, 8188243.
- L-carnitine + 4,8-Dimethylnonanoyl Coenzyme A <-> CoA + 4,8-dimethylnonanoylcarnitine in the peroxisome. Carnitine Dimethyl Nonanoyl Transferase, Revsible, Peroxisomal (EC 2.3.1.7), encoded by CROT or CRAT. PMID 15464416, 7829107.
- H2O + Pristanoyl Coenzyme A -> CoA + H+ + pristanic acid in the peroxisome. Peroxisomal Acyl Coenzyme A Thioesterase, encoded by ACOT2. PMID 10944470.
- CoA + H2O + NAD+ + O2 + Pristanoyl Coenzyme A -> 4,8,12-trimethyltridecanoyl-CoA + H+ + H2O2 + NADH + propanoyl-CoA in the peroxisome. Fatty Acid Beta Oxidation (C15Br->C13Br), Peroxisomal, encoded by ACAA1 and ACOX3 and EHHADH and HSD17B4. PMID 11591435.
- 4,8,12-trimethyltridecanoyl-CoA + CoA + H2O + NAD+ + O2 -> acetyl-CoA + H+ + H2O2 + NADH + 2,6,10-Trimethyl Undecanoyl Coenzyme A in the peroxisome. Fatty Acid Beta Oxidation (C13Br->C11Br), Peroxisomal, encoded by ACAA1 and ACOX3 and EHHADH and HSD17B4. PMID 11591435.
- CoA + H2O + NAD+ + O2 + 2,6,10-Trimethyl Undecanoyl Coenzyme A -> H+ + H2O2 + NADH + propanoyl-CoA + 4,8-Dimethylnonanoyl Coenzyme A in the peroxisome. Fatty Acid Beta Oxidation (C11Br->C9Br), Peroxisomal, encoded by ACAA1 and ACOX3 and EHHADH and HSD17B4. PMID 11591435.
- (6Z,9Z,12Z,15Z)-octadecatetraenoyl-CoA + H+ + malonyl-CoA -> CO2 + CoA + 3-keto-eicosa-8,11,14,17-all-cis-tetraenoyl-CoA in the endoplasmic reticulum. RE3110R (EC 3.3.2.9), encoded by ELOVL5 or ELOVL1 or ELOVL6 or ELOVL2. PMID 10970790.
- H+ + NADPH + 3-keto-eicosa-8,11,14,17-all-cis-tetraenoyl-CoA <-> NADP+ + 3(S)-hydroxy-all-cis-8,11,14,17-eicosatetraenoyl-CoA in the endoplasmic reticulum. RE3112R (EC 3.1.3.59), encoded by ELOVL1. PMID 10970790.
- 3(S)-hydroxy-all-cis-8,11,14,17-eicosatetraenoyl-CoA <-> H2O + eicosa-(2E,8Z,11Z,14Z,17Z)-pentaenoyl-CoA in the endoplasmic reticulum. RE3113R, encoded by ELOVL1. PMID 10970790.
- H+ + NADPH + eicosa-(2E,8Z,11Z,14Z,17Z)-pentaenoyl-CoA <-> (8Z,11Z,14Z,17Z)-eicosatetraenoyl-CoA + NADP+ in the endoplasmic reticulum. RE3106R, encoded by ELOVL1. PMID 10970790.
- (8Z,11Z,14Z,17Z)-eicosatetraenoyl-CoA + H+ + malonyl-CoA -> CO2 + CoA + 3-oxo-docosa-10,13,16,19-all-cis-tetraenoyl-CoA in the endoplasmic reticulum. RE3170R, encoded by ELOVL5 or ELOVL1 or ELOVL6 or ELOVL2. PMID 10970790.
- H+ + NADPH + 3-oxo-docosa-10,13,16,19-all-cis-tetraenoyl-CoA <-> NADP+ + 3(S)-hydroxy-docosa-10,13,16,19-all-cis-tetraenoyl-CoA in the endoplasmic reticulum. RE3171R (EC 6.2.1.3), encoded by ELOVL1. PMID 10970790.
- 3(S)-hydroxy-docosa-10,13,16,19-all-cis-tetraenoyl-CoA <-> H2O + trans,cis,cis,cis,cis-2,10,13,16,19-docosapentaenoyl-CoA in the endoplasmic reticulum. RE3172R, encoded by ELOVL1. PMID 10970790.
- H+ + NADPH + trans,cis,cis,cis,cis-2,10,13,16,19-docosapentaenoyl-CoA <-> 10,13,16,19-docosatetraenoyl-CoA + NADP+ in the endoplasmic reticulum. RE3169R (EC 1.1.1.35), encoded by ELOVL1. PMID 10970790.
- 10,13,16,19-docosatetraenoyl-CoA + H+ + malonyl-CoA -> CO2 + CoA + 3-oxo-tetracosa-12,15,18,21-all-cis-tetraenoyl-CoA in the endoplasmic reticulum. RE3174R, encoded by ELOVL5 or ELOVL1 or ELOVL6 or ELOVL2. PMID 10970790.
- H+ + NADPH + 3-oxo-tetracosa-12,15,18,21-all-cis-tetraenoyl-CoA <-> NADP+ + 3(S)-hydroxy-tetracosa-12,15,18,21-all-cis-tetraenoyl-CoA in the endoplasmic reticulum. RE3175R, encoded by ELOVL1. PMID 10970790.
- 3(S)-hydroxy-tetracosa-12,15,18,21-all-cis-tetraenoyl-CoA <-> H2O + trans,cis,cis,cis,cis-2,12,15,18,21-tetracosapentaenoyl-CoA in the endoplasmic reticulum. RE3176R, encoded by ELOVL1. PMID 10970790.